Pathway: Metabolic pathways - Blattabacterium cuenoti (part 1 of 3)
KEGG pathway blp01100
Organism: Blattabacterium cuenoti (Prokaryotes > Bacteria > Bacteroidota > Blattabacterium)
The steps and any description are KEGG's general ones. This genome's genes are matched to them by orthology.
Class: Pathway map

[Citrate cycle (TCA cycle, Krebs cycle) (module M00009, complete in this genome)]
(1) Acetyl-CoA + Oxaloacetate <=> Citrate. Citrate + CoA <=> Acetyl-CoA + H2O + Oxaloacetate (R00351, EC 2.3.3.1). Catalysed by citrate synthase: gltA (BPAA_098).
(2) Citrate <=> Isocitrate. Citrate <=> cis-Aconitate + H2O (R01325, EC 4.2.1.3). Catalysed by aconitate hydratase A / 2-methylisocitrate dehydratase: acnA (BPAA_616). Then: Isocitrate <=> cis-Aconitate + H2O (R01900, EC 4.2.1.3). Catalysed by aconitate hydratase A / 2-methylisocitrate dehydratase: acnA. Alternatively: Citrate <=> Isocitrate (R01324, EC 4.2.1.3). Catalysed by aconitate hydratase A / 2-methylisocitrate dehydratase: acnA.
(3) Isocitrate <=> 2-Oxoglutarate. Isocitrate + NADP+ <=> Oxalosuccinate + NADPH + H+ (R01899, EC 1.1.1.42). Catalysed by isocitrate dehydrogenase: icd (BPAA_365). Then: Oxalosuccinate <=> 2-Oxoglutarate + CO2 (R00268, EC 1.1.1.42). Catalysed by isocitrate dehydrogenase: icd. Alternatively: Isocitrate + NADP+ <=> 2-Oxoglutarate + CO2 + NADPH + H+ (R00267, EC 1.1.1.42). Catalysed by isocitrate dehydrogenase: icd.
(4) 2-Oxoglutarate + Enzyme N6-(lipoyl)lysine => [Dihydrolipoyllysine-residue succinyltransferase] S-succinyldihydrolipoyllysine. 2-Oxoglutarate + Thiamin diphosphate <=> 3-Carboxy-1-hydroxypropyl-ThPP + CO2 (R00621, EC 1.2.4.2). Catalysed by 2-oxoglutarate dehydrogenase E1 component: sucA (BPAA_043). Then: 3-Carboxy-1-hydroxypropyl-ThPP + Enzyme N6-(lipoyl)lysine <=> [Dihydrolipoyllysine-residue succinyltransferase] S-succinyldihydrolipoyllysine + Thiamin diphosphate (R03316, EC 1.2.4.2). Catalysed by 2-oxoglutarate dehydrogenase E1 component: sucA. Alternatively: 2-Oxoglutarate + Enzyme N6-(lipoyl)lysine <=> [Dihydrolipoyllysine-residue succinyltransferase] S-succinyldihydrolipoyllysine + CO2 (R01700, EC 1.2.4.2). Catalysed by 2-oxoglutarate dehydrogenase E1 component: sucA.
(5) [Dihydrolipoyllysine-residue succinyltransferase] S-succinyldihydrolipoyllysine => Succinyl-CoA + Enzyme N6-(dihydrolipoyl)lysine. Succinyl-CoA + Enzyme N6-(dihydrolipoyl)lysine <=> CoA + [Dihydrolipoyllysine-residue succinyltransferase] S-succinyldihydrolipoyllysine (R02570, EC 2.3.1.61). Catalysed by 2-oxoglutarate dehydrogenase E2 component (dihydrolipoamide succinyltransferase): BPAA_005, sucB (BPAA_044).
(6) Enzyme N6-(dihydrolipoyl)lysine <=> Enzyme N6-(lipoyl)lysine. Enzyme N6-(dihydrolipoyl)lysine + NAD+ <=> Enzyme N6-(lipoyl)lysine + NADH + H+ (R07618, EC 1.8.1.4). Catalysed by dihydrolipoyl dehydrogenase: lpdA (BPAA_421), lpdA (BPAA_487).
(7) Succinyl-CoA <=> Succinate. ATP + Succinate + CoA <=> ADP + Orthophosphate + Succinyl-CoA (R00405, EC 6.2.1.5). Catalysed by succinyl-CoA synthetase alpha subunit: sucD (BPAA_593); succinyl-CoA synthetase beta subunit: sucC (BPAA_048).
(8) Succinate <=> Fumarate. Quinone + Succinate <=> Hydroquinone + Fumarate (R02164, EC 1.3.5.1). Catalysed by succinate dehydrogenase flavoprotein subunit: sdhA (BPAA_482); succinate dehydrogenase iron-sulfur subunit: sdhB (BPAA_481); succinate dehydrogenase cytochrome b subunit: sdhC (BPAA_483).
(9) Fumarate <=> (S)-Malate. (S)-Malate <=> Fumarate + H2O (R01082, EC 4.2.1.2). Catalysed by fumarate hydratase, class II: fumC (BPAA_102).
(10) (S)-Malate <=> Oxaloacetate. (S)-Malate + NAD+ <=> Oxaloacetate + NADH + H+ (R00342, EC 1.1.1.37). Catalysed by malate dehydrogenase: mdh (BPAA_023).

[Histidine biosynthesis, PRPP => histidine (module M00026, complete in this genome)]
(1) 5-Phospho-alpha-D-ribose 1-diphosphate <=> 1-(5-Phospho-D-ribosyl)-ATP. 1-(5-Phospho-D-ribosyl)-ATP + Diphosphate <=> ATP + 5-Phospho-alpha-D-ribose 1-diphosphate (R01071, EC 2.4.2.17). Catalysed by ATP phosphoribosyltransferase: hisG (BPAA_210).
(2) 1-(5-Phospho-D-ribosyl)-ATP <=> Phosphoribosyl-AMP. 1-(5-Phospho-D-ribosyl)-ATP + H2O <=> Phosphoribosyl-AMP + Diphosphate (R04035, EC 3.6.1.31). Catalysed by phosphoribosyl-AMP cyclohydrolase / phosphoribosyl-ATP pyrophosphohydrolase: hisI (BPAA_203).
(3) Phosphoribosyl-AMP <=> 5-(5-Phospho-D-ribosylaminoformimino)-1-(5-phosphoribosyl)-imidazole-4-carboxamide. Phosphoribosyl-AMP + H2O <=> 5-(5-Phospho-D-ribosylaminoformimino)-1-(5-phosphoribosyl)-imidazole-4-carboxamide (R04037, EC 3.5.4.19). Catalysed by phosphoribosyl-AMP cyclohydrolase / phosphoribosyl-ATP pyrophosphohydrolase: hisI.
(4) 5-(5-Phospho-D-ribosylaminoformimino)-1-(5-phosphoribosyl)-imidazole-4-carboxamide <=> N-(5'-Phospho-D-1'-ribulosylformimino)-5-amino-1-(5''-phospho-D-ribosyl)-4-imidazolecarboxamide (R04640, EC 5.3.1.16). Catalysed by phosphoribosylformimino-5-aminoimidazole carboxamide ribotide isomerase: hisA (BPAA_205).
(5) N-(5'-Phospho-D-1'-ribulosylformimino)-5-amino-1-(5''-phospho-D-ribosyl)-4-imidazolecarboxamide <=> D-erythro-1-(Imidazol-4-yl)glycerol 3-phosphate. N-(5'-Phospho-D-1'-ribulosylformimino)-5-amino-1-(5''-phospho-D-ribosyl)-4-imidazolecarboxamide + L-Glutamine <=> D-erythro-1-(Imidazol-4-yl)glycerol 3-phosphate + 1-(5'-Phosphoribosyl)-5-amino-4-imidazolecarboxamide + L-Glutamate (R04558, EC 4.3.2.10). Catalysed by imidazole glycerol-phosphate synthase subunit HisF: hisF (BPAA_204); imidazole glycerol-phosphate synthase subunit HisH: hisH (BPAA_206).
(6) D-erythro-1-(Imidazol-4-yl)glycerol 3-phosphate <=> 3-(Imidazol-4-yl)-2-oxopropyl phosphate. D-erythro-1-(Imidazol-4-yl)glycerol 3-phosphate <=> 3-(Imidazol-4-yl)-2-oxopropyl phosphate + H2O (R03457, EC 4.2.1.19). Catalysed by imidazoleglycerol-phosphate dehydratase / histidinol-phosphatase: hisB (BPAA_207).
(7) 3-(Imidazol-4-yl)-2-oxopropyl phosphate <=> L-Histidinol phosphate. L-Histidinol phosphate + 2-Oxoglutarate <=> 3-(Imidazol-4-yl)-2-oxopropyl phosphate + L-Glutamate (R03243, EC 2.6.1.9). Catalysed by histidinol-phosphate aminotransferase: hisC (BPAA_208).
(8) L-Histidinol phosphate <=> L-Histidinol. L-Histidinol phosphate + H2O <=> L-Histidinol + Orthophosphate (R03013, EC 3.1.3.15). Catalysed by imidazoleglycerol-phosphate dehydratase / histidinol-phosphatase: hisB.
(9) L-Histidinol <=> L-Histidinal. L-Histidinol + NAD+ <=> L-Histidinal + NADH + H+ (R03012, EC 1.1.1.23). Catalysed by histidinol dehydrogenase: hisD (BPAA_209).
(10) L-Histidinal <=> L-Histidine. L-Histidinal + H2O + NAD+ <=> L-Histidine + NADH + H+ (R01163, EC 1.1.1.23). Catalysed by histidinol dehydrogenase: hisD.

[Lysine biosynthesis, DAP aminotransferase pathway, aspartate => lysine (module M00527, complete in this genome)]
(1) L-Aspartate <=> 4-Phospho-L-aspartate. ATP + L-Aspartate <=> ADP + 4-Phospho-L-aspartate (R00480, EC 2.7.2.4). Catalysed by bifunctional aspartokinase / homoserine dehydrogenase 1: thrA (BPAA_141).
(2) 4-Phospho-L-aspartate <=> L-Aspartate 4-semialdehyde. L-Aspartate 4-semialdehyde + Orthophosphate + NADP+ <=> 4-Phospho-L-aspartate + NADPH + H+ (R02291, EC 1.2.1.11). Catalysed by aspartate-semialdehyde dehydrogenase: asd (BPAA_345).
(3) L-Aspartate 4-semialdehyde <=> (2S,4S)-4-Hydroxy-2,3,4,5-tetrahydrodipicolinate. L-Aspartate 4-semialdehyde + Pyruvate <=> (2S,4S)-4-Hydroxy-2,3,4,5-tetrahydrodipicolinate + H2O (R10147, EC 4.3.3.7). Catalysed by 4-hydroxy-tetrahydrodipicolinate synthase: dapA (BPAA_425).
(4) (2S,4S)-4-Hydroxy-2,3,4,5-tetrahydrodipicolinate <=> 2,3,4,5-Tetrahydrodipicolinate. 2,3,4,5-Tetrahydrodipicolinate + NAD+ + H2O <=> (2S,4S)-4-Hydroxy-2,3,4,5-tetrahydrodipicolinate + NADH + H+ (R04198, EC 1.17.1.8). Catalysed by 4-hydroxy-tetrahydrodipicolinate reductase: dapB (BPAA_086). Alternatively: 2,3,4,5-Tetrahydrodipicolinate + NADP+ + H2O <=> (2S,4S)-4-Hydroxy-2,3,4,5-tetrahydrodipicolinate + NADPH + H+ (R04199, EC 1.17.1.8). Catalysed by 4-hydroxy-tetrahydrodipicolinate reductase: dapB.
(5) 2,3,4,5-Tetrahydrodipicolinate <=> LL-2,6-Diaminoheptanedioate. LL-2,6-Diaminoheptanedioate + 2-Oxoglutarate <=> 2,3,4,5-Tetrahydrodipicolinate + L-Glutamate + H2O (R07613, EC 2.6.1.83). Catalysed by LL-diaminopimelate aminotransferase: BPAA_302.
(6) LL-2,6-Diaminoheptanedioate <=> meso-2,6-Diaminoheptanedioate (R02735, EC 5.1.1.7). Catalysed by diaminopimelate epimerase: dapF (BPAA_247).
(7) meso-2,6-Diaminoheptanedioate <=> L-Lysine. meso-2,6-Diaminoheptanedioate <=> L-Lysine + CO2 (R00451, EC 4.1.1.20). Catalysed by diaminopimelate decarboxylase: lysA (BPAA_313).

[Deoxyribonucleotide biosynthesis, ADP/GDP/CDP/UDP => dATP/dGTP/dCTP/dUTP (module M00053, complete in this genome)]
(1) ADP <=> dADP. dADP + Thioredoxin disulfide + H2O <=> Thioredoxin + ADP (R02017, EC 1.17.4.1). Catalysed by ribonucleoside-diphosphate reductase alpha chain: nrdA (BPAA_334); ribonucleoside-diphosphate reductase beta chain: nrdB (BPAA_133).
(2) dADP <=> dATP. ATP + dADP <=> ADP + dATP (R01137, EC 2.7.4.6). Catalysed by nucleoside-diphosphate kinase: ndk (BPAA_190).
(3) New starting compound: GDP <=> dGDP. dGDP + Thioredoxin disulfide + H2O <=> GDP + Thioredoxin (R02019, EC 1.17.4.1). Catalysed by ribonucleoside-diphosphate reductase alpha chain: nrdA; ribonucleoside-diphosphate reductase beta chain: nrdB.
(4) dGDP <=> dGTP. ATP + dGDP <=> ADP + dGTP (R01857, EC 2.7.4.6). Catalysed by nucleoside-diphosphate kinase: ndk.
(5) New starting compound: CDP <=> dCDP. dCDP + Thioredoxin disulfide + H2O <=> Thioredoxin + CDP (R02024, EC 1.17.4.1). Catalysed by ribonucleoside-diphosphate reductase alpha chain: nrdA; ribonucleoside-diphosphate reductase beta chain: nrdB.
(6) dCDP <=> dCTP. ATP + dCDP <=> ADP + dCTP (R02326, EC 2.7.4.6). Catalysed by nucleoside-diphosphate kinase: ndk.
(7) New starting compound: UDP <=> dUDP. dUDP + Thioredoxin disulfide + H2O <=> Thioredoxin + UDP (R02018, EC 1.17.4.1). Catalysed by ribonucleoside-diphosphate reductase alpha chain: nrdA; ribonucleoside-diphosphate reductase beta chain: nrdB.
(8) dUDP <=> dUTP. ATP + dUDP <=> ADP + dUTP (R02331, EC 2.7.4.6). Catalysed by nucleoside-diphosphate kinase: ndk.

[Gluconeogenesis, oxaloacetate => fructose-6P (module M00003, complete in this genome)]
(1) Oxaloacetate <=> Phosphoenolpyruvate. ATP + Oxaloacetate <=> ADP + Phosphoenolpyruvate + CO2 (R00341, EC 4.1.1.49). Catalysed by phosphoenolpyruvate carboxykinase (ATP): pckA (BPAA_556).
(2) Phosphoenolpyruvate <=> 2-Phospho-D-glycerate. 2-Phospho-D-glycerate <=> Phosphoenolpyruvate + H2O (R00658, EC 4.2.1.11). Catalysed by enolase 1/2/3: eno (BPAA_373).
(3) 2-Phospho-D-glycerate <=> 3-Phospho-D-glycerate (R01518, EC 5.4.2.12). Catalysed by 2,3-bisphosphoglycerate-independent phosphoglycerate mutase: gpmA (BPAA_405).
(4) 3-Phospho-D-glycerate <=> 3-Phospho-D-glyceroyl phosphate. ATP + 3-Phospho-D-glycerate <=> ADP + 3-Phospho-D-glyceroyl phosphate (R01512, EC 2.7.2.3). Catalysed by phosphoglycerate kinase: pgk (BPAA_350).
(5) 3-Phospho-D-glyceroyl phosphate <=> D-Glyceraldehyde 3-phosphate. D-Glyceraldehyde 3-phosphate + Orthophosphate + NAD+ <=> 3-Phospho-D-glyceroyl phosphate + NADH + H+ (R01061, EC 1.2.1.12). Catalysed by glyceraldehyde 3-phosphate dehydrogenase (phosphorylating): gapA (BPAA_589).
(6) D-Glyceraldehyde 3-phosphate <=> Glycerone phosphate (R01015, EC 5.3.1.1). Catalysed by triosephosphate isomerase (TIM): tpiA (BPAA_530).
(7) Glycerone phosphate + D-Glyceraldehyde 3-phosphate <=> D-Fructose 1,6-bisphosphate. D-Fructose 1,6-bisphosphate <=> Glycerone phosphate + D-Glyceraldehyde 3-phosphate (R01068, EC 4.1.2.13). Catalysed by fructose-bisphosphate aldolase, class II: fba (BPAA_167).
(8) D-Fructose 1,6-bisphosphate <=> D-Fructose 6-phosphate. D-Fructose 1,6-bisphosphate + H2O <=> D-Fructose 6-phosphate + Orthophosphate (R00762, EC 3.1.3.11). Catalysed by fructose-1,6-bisphosphatase I: fbp (BPAA_128).

[Tryptophan biosynthesis, chorismate => tryptophan (module M00023, complete in this genome)]
(1) Chorismate <=> Anthranilate. Chorismate + Ammonia <=> Anthranilate + Pyruvate + H2O (R00985, EC 4.1.3.27). Catalysed by anthranilate synthase component I: trpE (BPAA_223); anthranilate synthase component II: trpG (BPAA_222). Alternatively: Chorismate + L-Glutamine <=> Anthranilate + Pyruvate + L-Glutamate (R00986, EC 4.1.3.27). Catalysed by anthranilate synthase component I: trpE; anthranilate synthase component II: trpG.
(2) Anthranilate <=> N-(5-Phospho-D-ribosyl)anthranilate. N-(5-Phospho-D-ribosyl)anthranilate + Diphosphate <=> Anthranilate + 5-Phospho-alpha-D-ribose 1-diphosphate (R01073, EC 2.4.2.18). Catalysed by anthranilate phosphoribosyltransferase: trpD (BPAA_221).
(3) N-(5-Phospho-D-ribosyl)anthranilate <=> 1-(2-Carboxyphenylamino)-1-deoxy-D-ribulose 5-phosphate (R03509, EC 5.3.1.24). Catalysed by phosphoribosylanthranilate isomerase: trpFB (BPAA_219).
(4) 1-(2-Carboxyphenylamino)-1-deoxy-D-ribulose 5-phosphate <=> Indoleglycerol phosphate. 1-(2-Carboxyphenylamino)-1-deoxy-D-ribulose 5-phosphate <=> Indoleglycerol phosphate + CO2 + H2O (R03508, EC 4.1.1.48). Catalysed by indole-3-glycerol phosphate synthase: trpC (BPAA_220).
(5) Indoleglycerol phosphate <=> L-Tryptophan. L-Serine + Indoleglycerol phosphate <=> L-Tryptophan + D-Glyceraldehyde 3-phosphate + H2O (R02722, EC 4.2.1.20). Catalysed by tryptophan synthase alpha chain: trpA (BPAA_217); tryptophan synthase beta chain: trpFB (BPAA_218).

[Threonine biosynthesis, aspartate => homoserine => threonine (module M00018, complete in this genome)]
(1) L-Aspartate <=> 4-Phospho-L-aspartate. Reaction R00480 (thrA), as in step 1 of module M00527.
(2) 4-Phospho-L-aspartate <=> L-Aspartate 4-semialdehyde. Reaction R02291 (asd), as in step 2 of module M00527.
(3) L-Aspartate 4-semialdehyde <=> L-Homoserine. L-Homoserine + NAD+ <=> L-Aspartate 4-semialdehyde + NADH + H+ (R01773, EC 1.1.1.3). Catalysed by bifunctional aspartokinase / homoserine dehydrogenase 1: thrA. Alternatively: L-Homoserine + NADP+ <=> L-Aspartate 4-semialdehyde + NADPH + H+ (R01775, EC 1.1.1.3). Catalysed by bifunctional aspartokinase / homoserine dehydrogenase 1: thrA.
(4) L-Homoserine <=> O-Phospho-L-homoserine. ATP + L-Homoserine <=> ADP + O-Phospho-L-homoserine (R01771, EC 2.7.1.39). Catalysed by homoserine kinase: thrB (BPAA_142).
(5) O-Phospho-L-homoserine <=> L-Threonine. O-Phospho-L-homoserine + H2O <=> L-Threonine + Orthophosphate (R01466, EC 4.2.3.1). Catalysed by threonine synthase: thrC (BPAA_143).

[Guanine ribonucleotide biosynthesis, IMP => GDP,GTP (module M00050, complete in this genome)]
(1) IMP <=> Xanthosine 5'-phosphate. IMP + NAD+ + H2O <=> Xanthosine 5'-phosphate + NADH + H+ (R01130, EC 1.1.1.205). Catalysed by IMP dehydrogenase: guaB (BPAA_474).
(2) Xanthosine 5'-phosphate <=> GMP. ATP + Xanthosine 5'-phosphate + Ammonia <=> AMP + Diphosphate + GMP (R01230, EC 6.3.5.2). Catalysed by GMP synthase (glutamine-hydrolysing): guaA (BPAA_165). Alternatively: ATP + Xanthosine 5'-phosphate + L-Glutamine + H2O <=> AMP + Diphosphate + GMP + L-Glutamate (R01231, EC 6.3.5.2). Catalysed by GMP synthase (glutamine-hydrolysing): guaA.
(3) GMP <=> GDP. ATP + GMP <=> ADP + GDP (R00332, EC 2.7.4.8). Catalysed by guanylate kinase: gmk (BPAA_346).
(4) GDP <=> GTP. ATP + GDP <=> ADP + GTP (R00330, EC 2.7.4.6). Catalysed by nucleoside-diphosphate kinase: ndk.

[Pyrimidine ribonucleotide biosynthesis, UMP => UDP/UTP,CDP/CTP (module M00052, complete in this genome)]
(1) UMP <=> UDP. ATP + UMP <=> ADP + UDP (R00158, EC 2.7.4.22). Catalysed by uridylate kinase: pyrH (BPAA_514).
(2) UDP <=> UTP. ATP + UDP <=> ADP + UTP (R00156, EC 2.7.4.6). Catalysed by nucleoside-diphosphate kinase: ndk.
(3) UTP <=> CTP. ATP + UTP + Ammonia <=> ADP + Orthophosphate + CTP (R00571, EC 6.3.4.2). Catalysed by CTP synthase: pyrG (BPAA_417). Alternatively: ATP + UTP + L-Glutamine + H2O <=> ADP + Orthophosphate + CTP + L-Glutamate (R00573, EC 6.3.4.2). Catalysed by CTP synthase: pyrG.
(4) CTP <=> CDP. ATP + CDP <=> ADP + CTP (R00570, EC 2.7.4.6). Catalysed by nucleoside-diphosphate kinase: ndk.

[Pentose phosphate pathway, non-oxidative phase, fructose-6P => ribose-5P (module M00007, complete in this genome)]
(1) D-Fructose 6-phosphate + D-Glyceraldehyde 3-phosphate <=> D-Erythrose 4-phosphate + D-Xylulose 5-phosphate (R01067, EC 2.2.1.1). Catalysed by transketolase: dxs (BPAA_240), BPAA_241.
(2) D-Erythrose 4-phosphate + D-Fructose 6-phosphate <=> Sedoheptulose 7-phosphate + D-Glyceraldehyde 3-phosphate. Sedoheptulose 7-phosphate + D-Glyceraldehyde 3-phosphate <=> D-Erythrose 4-phosphate + D-Fructose 6-phosphate (R08575, EC 2.2.1.2). Catalysed by transaldolase: BPAA_422.
(3) Sedoheptulose 7-phosphate + D-Glyceraldehyde 3-phosphate <=> D-Ribose 5-phosphate + D-Xylulose 5-phosphate (R01641, EC 2.2.1.1). Catalysed by transketolase: dxs, BPAA_241.
(4) D-Xylulose 5-phosphate <=> D-Ribulose 5-phosphate. D-Ribulose 5-phosphate <=> D-Xylulose 5-phosphate (R01529, EC 5.1.3.1). Catalysed by ribulose-phosphate 3-epimerase: rpe (BPAA_297).
(5) D-Ribulose 5-phosphate <=> D-Ribose 5-phosphate. D-Ribose 5-phosphate <=> D-Ribulose 5-phosphate (R01056, EC 5.3.1.6). Catalysed by ribose 5-phosphate isomerase B: rpiB (BPAA_349).

[Adenine ribonucleotide biosynthesis, IMP => ADP,ATP (module M00049, complete in this genome)]
(1) IMP <=> N6-(1,2-Dicarboxyethyl)-AMP. GTP + IMP + L-Aspartate <=> GDP + Orthophosphate + N6-(1,2-Dicarboxyethyl)-AMP (R01135, EC 6.3.4.4). Catalysed by adenylosuccinate synthase: purA (BPAA_155).
(2) N6-(1,2-Dicarboxyethyl)-AMP <=> AMP. N6-(1,2-Dicarboxyethyl)-AMP <=> Fumarate + AMP (R01083, EC 4.3.2.2). Catalysed by adenylosuccinate lyase: purB (BPAA_156).
(3) AMP <=> ADP. ATP + AMP <=> 2 ADP (R00127, EC 2.7.4.3). Catalysed by adenylate kinase: adk (BPAA_420).
(4) ADP <=> ATP. ATP + NDP <=> ADP + Nucleoside triphosphate (R00331, EC 2.7.4.6). Catalysed by nucleoside-diphosphate kinase: ndk.

[Glycine cleavage system (module M00621, complete in this genome)]
(1) Glycine + Lipoylprotein <=> [Protein]-S8-aminomethyldihydrolipoyllysine + CO2 (R03425, EC 1.4.4.2). Catalysed by glycine cleavage system P protein (glycine dehydrogenase): gcvP (BPAA_024).
(2) [Protein]-S8-aminomethyldihydrolipoyllysine + Tetrahydrofolate <=> Dihydrolipoylprotein + 5,10-Methylenetetrahydrofolate + Ammonia (R04125, EC 2.1.2.10). Catalysed by glycine cleavage system T protein (aminomethyltransferase): gcvT (BPAA_447).
(3) Dihydrolipoylprotein <=> Lipoylprotein. Dihydrolipoylprotein + NAD+ <=> Lipoylprotein + NADH + H+ (R03815, EC 1.8.1.4). Catalysed by dihydrolipoyl dehydrogenase: lpdA.
(4) From the substrate of step 2: Glycine + Tetrahydrofolate <=> Ammonia + 5,10-Methylenetetrahydrofolate. Glycine + Tetrahydrofolate + NAD+ <=> 5,10-Methylenetetrahydrofolate + Ammonia + CO2 + NADH + H+ (R01221, EC 1.4.1.27). Catalysed by glycine cleavage system P protein (glycine dehydrogenase): gcvP; dihydrolipoyl dehydrogenase: lpdA; glycine cleavage system T protein (aminomethyltransferase): gcvT; glycine cleavage system H protein: gcvH (BPAA_226).

[Leucine biosynthesis, 2-oxoisovalerate => 2-oxoisocaproate (module M00432, complete in this genome)]
(1) 3-Methyl-2-oxobutanoic acid + Acetyl-CoA <=> alpha-Isopropylmalate. alpha-Isopropylmalate + CoA <=> Acetyl-CoA + 3-Methyl-2-oxobutanoic acid + H2O (R01213, EC 2.3.3.13). Catalysed by 2-isopropylmalate synthase: leuA (BPAA_566).
(2) alpha-Isopropylmalate => (2R,3S)-3-Isopropylmalate. alpha-Isopropylmalate <=> 2-Isopropylmaleate + H2O (R03968, EC 4.2.1.33). Catalysed by 3-isopropylmalate/(R)-2-methylmalate dehydratase large subunit: leuB (BPAA_565); 3-isopropylmalate/(R)-2-methylmalate dehydratase small subunit: leuC (BPAA_564). Then: (2R,3S)-3-Isopropylmalate <=> 2-Isopropylmaleate + H2O (R04001, EC 4.2.1.33). Catalysed by 3-isopropylmalate/(R)-2-methylmalate dehydratase large subunit: leuB; 3-isopropylmalate/(R)-2-methylmalate dehydratase small subunit: leuC.
(3) (2R,3S)-3-Isopropylmalate <=> 4-Methyl-2-oxopentanoate. (2R,3S)-3-Isopropylmalate + NAD+ <=> (2S)-2-Isopropyl-3-oxosuccinate + NADH + H+ (R04426, EC 1.1.1.85). Catalysed by 3-isopropylmalate dehydrogenase: leuD (BPAA_563). Then: 4-Methyl-2-oxopentanoate + CO2 <=> (2S)-2-Isopropyl-3-oxosuccinate (R01652). Non-enzymatic.

[Fatty acid biosynthesis, initiation (module M00082, complete in this genome)]
(1) Acetyl-CoA <=> Malonyl-CoA. ATP + Acetyl-CoA + HCO3- <=> ADP + Orthophosphate + Malonyl-CoA (R00742, EC 6.4.1.2). Catalysed by acetyl-CoA carboxylase, biotin carboxylase subunit: accC (BPAA_120); acetyl-CoA carboxylase carboxyl transferase subunit alpha: accA (BPAA_480); acetyl-CoA carboxylase carboxyl transferase subunit beta: accD (BPAA_166); acetyl-CoA carboxylase biotin carboxyl carrier protein: accB (BPAA_121).
(2) Malonyl-CoA <=> Malonyl-[acyl-carrier protein]. Malonyl-CoA + Acyl-carrier protein <=> CoA + Malonyl-[acyl-carrier protein] (R01626, EC 2.3.1.39). Catalysed by [acyl-carrier-protein] S-malonyltransferase: fabD (BPAA_100).
(3) From the substrate of step 1: Acetyl-CoA <=> Acetyl-[acyl-carrier protein]. Reaction R01624. No gene is listed for this step.
(4) Acetyl-[acyl-carrier protein] + Malonyl-[acyl-carrier protein] <=> Acetoacetyl-[acp]. Acetyl-[acyl-carrier protein] + Malonyl-[acyl-carrier protein] <=> Acetoacetyl-[acp] + CO2 + Acyl-carrier protein (R04355, EC 2.3.1.179). Catalysed by 3-oxoacyl-[acyl-carrier-protein] synthase II: fabF (BPAA_554).
Alternative to steps 3-4: Acetyl-CoA + Malonyl-[acyl-carrier protein] <=> Acetoacetyl-[acp]. Acetyl-CoA + Malonyl-[acyl-carrier protein] <=> Acetoacetyl-[acp] + CoA + CO2 (R10707, EC 2.3.1.180). Catalysed by 3-oxoacyl-[acyl-carrier-protein] synthase III: fabH (BPAA_523).

[Lipoic acid biosynthesis, plants and bacteria, octanoyl-ACP => dihydrolipoyl-E2/H (module M00881, complete in this genome)]
(1) Octanoyl-[acp] <=> [Lipoyl-carrier protein E2]-N6-octanoyl-L-lysine. Octanoyl-[acp] + Lipoyl-carrier protein E2 <=> [Lipoyl-carrier protein E2]-N6-octanoyl-L-lysine + Acyl-carrier protein (R12427, EC 2.3.1.181). Catalysed by lipoyl(octanoyl) transferase: lipB (BPAA_293).
(2) [Lipoyl-carrier protein E2]-N6-octanoyl-L-lysine <=> Enzyme N6-(dihydrolipoyl)lysine. [Lipoyl-carrier protein E2]-N6-octanoyl-L-lysine + [Fe-S] cluster scaffold protein carrying a [4Fe-4S]2+ cluster + 2 S-Adenosyl-L-methionine + 2 Reduced [2Fe-2S] ferredoxin + 8 H+ <=> Enzyme N6-(dihydrolipoyl)lysine + [Fe-S] cluster scaffold protein + 2 Hydrogen sulfide + 4 Fe2+ + 2 L-Methionine + 2 5'-Deoxyadenosine + 2 Oxidized [2Fe-2S] ferredoxin (R12423, EC 2.8.1.8). Catalysed by lipoyl synthase: lipA (BPAA_169).
(3) From the substrate of step 1: Octanoyl-[acp] <=> [Glycine cleavage system H]-N6-octanoyl-L-lysine. Octanoyl-[acp] + Glycine cleavage system H <=> [Glycine cleavage system H]-N6-octanoyl-L-lysine + Acyl-carrier protein (R12428, EC 2.3.1.181). Catalysed by lipoyl(octanoyl) transferase: lipB.
(4) [Glycine cleavage system H]-N6-octanoyl-L-lysine <=> Dihydrolipoylprotein. [Glycine cleavage system H]-N6-octanoyl-L-lysine + [Fe-S] cluster scaffold protein carrying a [4Fe-4S]2+ cluster + 2 S-Adenosyl-L-methionine + 2 Reduced [2Fe-2S] ferredoxin + 8 H+ <=> Dihydrolipoylprotein + [Fe-S] cluster scaffold protein + 2 Hydrogen sulfide + 4 Fe2+ + 2 L-Methionine + 2 5'-Deoxyadenosine + 2 Oxidized [2Fe-2S] ferredoxin (R12424, EC 2.8.1.8). Catalysed by lipoyl synthase: lipA.

[Phosphatidylethanolamine (PE) biosynthesis, PA => PS => PE (module M00093, complete in this genome)]
(1) Phosphatidate <=> CDP-diacylglycerol. CTP + Phosphatidate <=> Diphosphate + CDP-diacylglycerol (R01799, EC 2.7.7.41). Catalysed by phosphatidate cytidylyltransferase: cdsA (BPAA_412).
(2) CDP-diacylglycerol <=> Phosphatidylserine. CDP-diacylglycerol + L-Serine <=> CMP + Phosphatidylserine (R01800, EC 2.7.8.8). Catalysed by CDP-diacylglycerol---serine O-phosphatidyltransferase: pgsA (BPAA_106).
(3) Phosphatidylserine <=> Phosphatidylethanolamine. Phosphatidylserine <=> Phosphatidylethanolamine + CO2 (R02055, EC 4.1.1.65). Catalysed by phosphatidylserine decarboxylase: psd (BPAA_411).

[Cysteine biosynthesis, serine => cysteine (module M00021, complete in this genome)]
(1) L-Serine <=> O-Acetyl-L-serine. L-Serine + Acetyl-CoA <=> O-Acetyl-L-serine + CoA (R00586, EC 2.3.1.30). Catalysed by serine O-acetyltransferase: cysE (BPAA_364).
(2) O-Acetyl-L-serine + Hydrogen sulfide <=> L-Cysteine. O-Acetyl-L-serine + Hydrogen sulfide <=> L-Cysteine + Acetate (R00897, EC 2.5.1.47). Catalysed by cysteine synthase: cysK (BPAA_363).

[Valine/isoleucine biosynthesis, pyruvate => valine / 2-oxobutanoate => isoleucine (module M00019, partly present)]
(1) Pyruvate <=> (S)-2-Acetolactate. (S)-2-Acetolactate + CO2 <=> 2 Pyruvate (R00226, EC 2.2.1.6). Catalysed by acetolactate synthase I/II/III large subunit: BPAA_081.
(2) (S)-2-Acetolactate <=> 3-Hydroxy-3-methyl-2-oxobutanoic acid (R05071, EC 1.1.1.86). Catalysed by ketol-acid reductoisomerase: ilvC (BPAA_083).
(3) 3-Hydroxy-3-methyl-2-oxobutanoic acid => (R)-2,3-Dihydroxy-3-methylbutanoate. (R)-2,3-Dihydroxy-3-methylbutanoate + NADP+ <=> 3-Hydroxy-3-methyl-2-oxobutanoic acid + NADPH + H+ (R04440, EC 1.1.1.86). Catalysed by ketol-acid reductoisomerase: ilvC.
Alternative to steps 2-3: (S)-2-Acetolactate => (R)-2,3-Dihydroxy-3-methylbutanoate. (R)-2,3-Dihydroxy-3-methylbutanoate + NADP+ <=> (S)-2-Acetolactate + NADPH + H+ (R04439, EC 1.1.1.86). Catalysed by ketol-acid reductoisomerase: ilvC.
(4) (R)-2,3-Dihydroxy-3-methylbutanoate <=> 3-Methyl-2-oxobutanoic acid. (R)-2,3-Dihydroxy-3-methylbutanoate <=> 3-Methyl-2-oxobutanoic acid + H2O (R04441, EC 4.2.1.9). Catalysed by dihydroxy-acid dehydratase: ilvD (BPAA_080).
(5) 3-Methyl-2-oxobutanoic acid <=> L-Valine. L-Valine + 2-Oxoglutarate <=> 3-Methyl-2-oxobutanoic acid + L-Glutamate (R01214, EC 2.6.1.42). Catalysed by branched-chain amino acid aminotransferase: ilvE (BPAA_188).
(6) New starting compound: 2-Oxobutanoate <=> (S)-2-Aceto-2-hydroxybutanoate. Pyruvate + 2-Oxobutanoate <=> (S)-2-Aceto-2-hydroxybutanoate + CO2 (R08648, EC 2.2.1.6). Catalysed by acetolactate synthase I/II/III large subunit: BPAA_081.
(7) (S)-2-Aceto-2-hydroxybutanoate <=> (R)-3-Hydroxy-3-methyl-2-oxopentanoate (R05069, EC 1.1.1.86). Catalysed by ketol-acid reductoisomerase: ilvC.
(8) (R)-3-Hydroxy-3-methyl-2-oxopentanoate => (R)-2,3-Dihydroxy-3-methylpentanoate. (R)-2,3-Dihydroxy-3-methylpentanoate + NADP+ <=> (R)-3-Hydroxy-3-methyl-2-oxopentanoate + NADPH + H+ (R05068, EC 1.1.1.86). Catalysed by ketol-acid reductoisomerase: ilvC.
(9) (R)-2,3-Dihydroxy-3-methylpentanoate <=> (S)-3-Methyl-2-oxopentanoic acid. (R)-2,3-Dihydroxy-3-methylpentanoate <=> (S)-3-Methyl-2-oxopentanoic acid + H2O (R05070, EC 4.2.1.9). Catalysed by dihydroxy-acid dehydratase: ilvD.
(10) (S)-3-Methyl-2-oxopentanoic acid <=> L-Isoleucine. L-Isoleucine + 2-Oxoglutarate <=> (S)-3-Methyl-2-oxopentanoic acid + L-Glutamate (R02199, EC 2.6.1.42). Catalysed by branched-chain amino acid aminotransferase: ilvE.

[Tetrahydrofolate biosynthesis, GTP => THF (module M00126, partly present)]
(1) GTP <=> Formamidopyrimidine nucleoside triphosphate. GTP + H2O <=> Formamidopyrimidine nucleoside triphosphate (R00428, EC 3.5.4.16). Catalysed by GTP cyclohydrolase IA: folE (BPAA_067).
(2) Formamidopyrimidine nucleoside triphosphate <=> 2,5-Diaminopyrimidine nucleoside triphosphate. Formamidopyrimidine nucleoside triphosphate + H2O <=> 2,5-Diaminopyrimidine nucleoside triphosphate + Formate (R05046, EC 3.5.4.16). Catalysed by GTP cyclohydrolase IA: folE.
(3) 2,5-Diaminopyrimidine nucleoside triphosphate <=> 2,5-Diamino-6-(5'-triphosphoryl-3',4'-trihydroxy-2'-oxopentyl)-amino-4-oxopyrimidine (R05048, EC 3.5.4.16). Catalysed by GTP cyclohydrolase IA: folE.
(4) 2,5-Diamino-6-(5'-triphosphoryl-3',4'-trihydroxy-2'-oxopentyl)-amino-4-oxopyrimidine <=> 7,8-Dihydroneopterin 3'-triphosphate. 7,8-Dihydroneopterin 3'-triphosphate + H2O <=> 2,5-Diamino-6-(5'-triphosphoryl-3',4'-trihydroxy-2'-oxopentyl)-amino-4-oxopyrimidine (R04639, EC 3.5.4.16). Catalysed by GTP cyclohydrolase IA: folE.
(5) 7,8-Dihydroneopterin 3'-triphosphate <=> Dihydroneopterin phosphate. Reaction R04638. No gene is listed for this step.
(6) Dihydroneopterin phosphate <=> 7,8-Dihydroneopterin. Reaction R04621. No gene is listed for this step.
(7) 7,8-Dihydroneopterin <=> 6-(Hydroxymethyl)-7,8-dihydropterin. 7,8-Dihydroneopterin <=> Glycolaldehyde + 6-(Hydroxymethyl)-7,8-dihydropterin (R03504, EC 4.1.2.25). Catalysed by 7,8-dihydroneopterin aldolase/epimerase/oxygenase: folB (BPAA_352).
(8) 6-(Hydroxymethyl)-7,8-dihydropterin <=> 6-Hydroxymethyl-7,8-dihydropterin diphosphate. ATP + 6-(Hydroxymethyl)-7,8-dihydropterin <=> AMP + 6-Hydroxymethyl-7,8-dihydropterin diphosphate (R03503, EC 2.7.6.3). Catalysed by 2-amino-4-hydroxy-6-hydroxymethyldihydropteridine diphosphokinase: folK (BPAA_013).
(9) From the product of step 7: 6-(Hydroxymethyl)-7,8-dihydropterin <=> Dihydropteroate. 6-(Hydroxymethyl)-7,8-dihydropterin + 4-Aminobenzoate <=> Dihydropteroate + H2O (R03066, EC 2.5.1.15). Catalysed by dihydropteroate synthase: folP (BPAA_532).
(10) From the product of step 8: 6-Hydroxymethyl-7,8-dihydropterin diphosphate <=> Dihydropteroate. 6-Hydroxymethyl-7,8-dihydropterin diphosphate + 4-Aminobenzoate <=> Diphosphate + Dihydropteroate (R03067, EC 2.5.1.15). Catalysed by dihydropteroate synthase: folP.
(11) Dihydropteroate <=> Dihydrofolate. ATP + Dihydropteroate + L-Glutamate <=> ADP + Orthophosphate + Dihydrofolate (R02237, EC 6.3.2.12, 6.3.2.17). Catalysed by dihydrofolate synthase / folylpolyglutamate synthase: folC (BPAA_453).
(12) Dihydrofolate <=> Tetrahydrofolate. Tetrahydrofolate + NAD+ <=> Dihydrofolate + NADH + H+ (R00936, EC 1.5.1.3). Catalysed by dihydrofolate reductase: folA (BPAA_194). Alternatively: Tetrahydrofolate + NADP+ <=> Dihydrofolate + NADPH + H+ (R00939, EC 1.5.1.3). Catalysed by dihydrofolate reductase: folA.

[De novo purine biosynthesis, PRPP + glutamine => IMP (module M00048, partly present)]
(1) 5-Phospho-alpha-D-ribose 1-diphosphate + L-Glutamine <=> 5-Phosphoribosylamine. 5-Phosphoribosylamine + Diphosphate + L-Glutamate <=> L-Glutamine + 5-Phospho-alpha-D-ribose 1-diphosphate + H2O (R01072, EC 2.4.2.14). Catalysed by amidophosphoribosyltransferase: purF (BPAA_160).
(2) 5-Phosphoribosylamine <=> 5'-Phosphoribosylglycinamide. ATP + 5-Phosphoribosylamine + Glycine <=> ADP + Orthophosphate + 5'-Phosphoribosylglycinamide (R04144, EC 6.3.4.13). Catalysed by phosphoribosylamine---glycine ligase: purD (BPAA_164).
(3) 5'-Phosphoribosylglycinamide <=> 5'-Phosphoribosyl-N-formylglycinamide. 10-Formyltetrahydrofolate + 5'-Phosphoribosylglycinamide <=> Tetrahydrofolate + 5'-Phosphoribosyl-N-formylglycinamide (R04325, EC 2.1.2.2). Catalysed by phosphoribosylglycinamide formyltransferase 1: purN (BPAA_162).
(4) 5'-Phosphoribosyl-N-formylglycinamide <=> 2-(Formamido)-N1-(5'-phosphoribosyl)acetamidine. ATP + 5'-Phosphoribosyl-N-formylglycinamide + L-Glutamine + H2O <=> ADP + Orthophosphate + 2-(Formamido)-N1-(5'-phosphoribosyl)acetamidine + L-Glutamate (R04463, EC 6.3.5.3). Catalysed by phosphoribosylformylglycinamidine synthase: purL (BPAA_157).
(5) 2-(Formamido)-N1-(5'-phosphoribosyl)acetamidine <=> Aminoimidazole ribotide. ATP + 2-(Formamido)-N1-(5'-phosphoribosyl)acetamidine <=> ADP + Orthophosphate + Aminoimidazole ribotide (R04208, EC 6.3.3.1). Catalysed by phosphoribosylformylglycinamidine cyclo-ligase: purM (BPAA_161).
(6) Aminoimidazole ribotide <=> 5-Carboxyamino-1-(5-phospho-D-ribosyl)imidazole. Reaction R07404. No gene is listed for this step.
